Glycerolipid metabolism in Parabacteroides johnsonii (metagenomic species pangenome msp_0083)
Subsystem of Gut microbiome atlas model msp_0083, a genome-scale metabolic model of Parabacteroides johnsonii (metagenomic species pangenome msp_0083). It holds 13 reactions.
The model file names no subsystems; reactions are grouped by the subsystem or pathway that their identifiers have in BiGG, VMH, KEGG or MetaCyc, so a group may be only a fragment of its pathway.

reaction | equation | compartment | EC | gene rule | PMID
Glycerol:NAD+ oxidoreductase | NADH + H+ + D-Glyceraldehyde -> NAD + Glycerol | cytosol | 1.1.1.1, 1.1.1.2, 1.1.1.21, 1.1.1.72 | - | -
ATP:glycerol 3-phosphotransferase | ATP + Glycerol -> ADP + Glycerol-3-phosphate | cytosol | 2.7.1.30 | - | -
acyl-CoA:sn-glycerol-3-phosphate 1-O-acyltransferase | Glycerol-3-phosphate + Acyl-CoA -> CoA + 1-Acyl-sn-glycerol 3-phosphate | cytosol | 2.3.1.15 | - | -
1-acylglycerol-3-phosphate O-acyltransferase | 1-Acyl-sn-glycerol 3-phosphate + Acyl-CoA -> CoA + 1,2-diacyl-sn-glycerol 3-phosphate | cytosol | 2.3.1.51 | - | -
Glycerol:NADP+ oxidoreductase | NADPH + H+ + D-Glyceraldehyde -> NADP + Glycerol | cytosol | 1.1.1.1, 1.1.1.2, 1.1.1.21, 1.1.1.72 | - | -
D-Glyceraldehyde:NAD+ oxidoreductase | H2O + NAD + D-Glyceraldehyde -> NADH + 2 H+ + Glycerate | cytosol | 1.2.1.3 | - | -
Phosphatidylglycerol:membrane-derived-oligosaccharide-D-glucose | Phosphatidylglycerol + Diglucosyl-diacylglycerol <-> 1,2-Diacyl-sn-glycerol + Glycerophosphoglycoglycerolipid | cytosol | 2.7.8.20 | - | -
ATP:1,2-diacylglycerol 3-phosphotransferase | ATP + 1,2-Diacyl-sn-glycerol -> ADP + 1,2-diacyl-sn-glycerol 3-phosphate | cytosol | 2.7.1.107 | - | -
1,2-Diacyl-sn-glycerol acylhydrolase | H2O + 1,2-Diacyl-sn-glycerol -> Carboxylic acid + H+ + Glyceride | cytosol | 3.1.1.3, 3.1.1.79 | - | -
Glycerol-ester acylhydrolase | H2O + Glyceride -> Carboxylic acid + H+ + Glycerol | cytosol | 3.1.1.23, 3.1.1.79 | - | -
UDPglucose:1,2-diacylglycerol 3-D-glucosyltransferase | UDP-glucose + 1,2-Diacyl-sn-glycerol <-> UDP + Glcbeta1->3acyl2Gro | cytosol | 2.4.1.157 | - | -
UDP-sulfoquinovose:diacylglycerol alpha-D-sulfoquinovosyltransferase | UDP-6-sulfoquinovose + 1,2-Diacyl-sn-glycerol <-> UDP + SQDG | cytosol | 2.4.1.- | - | -
Digalactosyl-diacylglycerol galactohydrolase | H2O + DGDG -> Galactose + MGDG | cytosol | 3.2.1.22 | - | -